Folate transport and metabolism - Paenibacillus polymyxa M1
KEGG pathway ppo04981
Organism: Paenibacillus polymyxa M1 (Prokaryotes > Bacteria > Bacilli > Paenibacillus)
Projected from a reference pathway through KEGG orthologs, so not all of it need apply to this organism.
Class: Organismal Systems > Digestive system

Genes:
* yqgN (PPM_1153): 5-formyltetrahydrofolate cyclo-ligase [K01934; EC 6.3.3.2]
* dfrA (PPM_2593): dihydrofolate reductase [K00287; EC 1.5.1.3]
* glyA (PPM_4630): serine hydroxymethyltransferase [K00600; EC 2.1.2.1]
* thyA (PPM_2594): thymidylate synthetase [K00560; EC 2.1.1.45]
* mmuM (PPM_4919): homocysteine S-methyltransferase [K00547; EC 2.1.1.10]
* metH (PPM_2689): putative methionine synthase [K00548; EC 2.1.1.13]
